SRR9219861.asm1 (Gibbons-Lab/2021_microbiome_course_data): Vitamin B12 and protoheme metabolism
Organism: an organism or community that the file does not name
3 reactions and 2 genes.
The model file names no subsystems; reactions are grouped by the subsystem or pathway that their identifiers have in BiGG, VMH, KEGG or MetaCyc, so a group may be only a fragment of its pathway.

1. GDOCBIK
   Adenosyl cobinamide + GTP <=> Adenosyl cobinamide phosphate + GDP + H+  (cytosol)
   Genes: k141_15_2

2. SAMU3
   S-Adenosyl-L-methionine + 7 H+ + Uroporphyrinogen III => S-Adenosyl-L-homocysteine + Precorrin-1  (cytosol)
   Genes: k141_184_31

3. ALMPC
   S-Adenosyl-L-methionine + Precorrin-1 => S-Adenosyl-L-homocysteine + Dihydrosirohydrochlorin + 8 H+  (cytosol)
   Genes: k141_184_31